Alanine and Aspartate Metabolism in Achromobacter xylosoxidans
Subsystem of Achromobacter xylosoxidans GCF_001654705.1 (cristalzucsd/Achromobacter_xylosoxidans), a genome-scale metabolic model of Achromobacter xylosoxidans. It holds 9 reactions and 8 genes.
The model file names no subsystems; reactions are grouped by the subsystem or pathway that their identifiers have in BiGG, VMH, KEGG or MetaCyc, so a group may be only a fragment of its pathway.

reaction | equation | compartment | EC | gene rule | PMID
Alanine racemase | L-Alanine ⇌ D-Alanine | cytoplasm | 5.1.1.1 | G_WP_054503549__46__1 [WP_054503549.1] or G_WP_054502050__46__1 [WP_054502050.1] | -
D-Amino acid dehydrogenase | H2O + D-Alanine + FAD → FADH2 + Ammonium + Pyruvate | cytoplasm | 1.4.99.1 | G_WP_054502702__46__1 [WP_054502702.1] | -
L-alanine transaminase | 2-Oxoglutarate + L-Alanine ⇌ L-Glutamate + Pyruvate | cytoplasm | 2.6.1.2 | G_WP_054417625__46__1 [WP_054417625.1] | -
Aspartate transaminase | 2-Oxoglutarate + L-Aspartate ⇌ L-Glutamate + Oxaloacetate | cytoplasm | 2.6.1.1 | G_WP_049073186__46__1 [WP_049073186.1] or G_WP_049073186__46__1 [WP_049073186.1] | -
L-asparaginase | H2O + L-Asparagine → Ammonium + L-Aspartate | periplasm | 3.5.1.38, 3.5.5.4, 3.5.1.1 | G_WP_064527405__46__1 [WP_064527405.1] | -
Asparagine synthetase | L-Aspartate + Ammonium + ATP → H+ + Diphosphate + AMP + L-Asparagine | cytoplasm | 6.3.1.1, 6.3.5.4 | G_WP_064528581__46__1 [WP_064528581.1] | -
L-asparaginase | H2O + L-Asparagine → L-Aspartate + Ammonium | cytoplasm | 3.5.1.38, 3.5.5.4, 3.5.1.1 | G_WP_064527405__46__1 [WP_064527405.1] | -
Asparagine synthase (glutamine-hydrolysing) | L-Aspartate + ATP + L-Glutamine + H2O → H+ + Diphosphate + L-Glutamate + AMP + L-Asparagine | cytoplasm | 6.3.5.4 | G_WP_064528581__46__1 [WP_064528581.1] | -
L-aspartase | L-Aspartate → Ammonium + Fumarate | cytoplasm | 4.3.1.1 | G_WP_054501831__46__1 [WP_054501831.1] | -